One subsystem of Gut microbiome atlas model msp_0464, a genome-scale metabolic model of [Eubacterium] ramulus 2 (metagenomic species pangenome msp_0464): 6 reactions.
The model file names no subsystems; reactions are grouped by the subsystem or pathway that their identifiers have in BiGG, VMH, KEGG or MetaCyc, so a group may be only a fragment of its pathway.

1. Benzoyl phosphate phosphohydrolase, EC 3.6.1.7
   H2O + Benzoyl phosphate => Phosphate + 2 H+ + Benzoate  (cytosol)

2. Nitrile aminohydrolase, EC 3.5.5.1
   2 H2O + Cyanobenzene <=> NH3 + Benzoate  (cytosol)

3. benzoylformate carboxy-lyase, EC 4.1.1.7
   H+ + Benzoylformate => CO2 + Benzaldehyde  (cytosol)

4. 4-Hydroxybenzoylformate carboxy-lyase, EC 4.1.1.7
   H+ + 4-Hydroxybenzoylformate => CO2 + p-Hydroxybenzaldehyde  (cytosol)

5. Acylamide aminohydrolase, EC 3.5.1.4
   H2O + Benzamide => NH3 + Benzoate  (cytosol)

6. 3-hydroxy-5-oxohexanoyl-CoA:acetate CoA-transferase, EC 2.8.3.8
   Acetyl-CoA + 3-Hydroxy-5-oxohexanoate <=> Acetate + 3-Hydroxy-5-oxohexanoyl-CoA  (cytosol)

Subsystem: Aminobenzoate degradation